Benzoate degradation - Stutzerimonas stutzeri RCH2
KEGG pathway psh00362
Organism: Stutzerimonas stutzeri RCH2 (Prokaryotes > Bacteria > other Gammaproteobacteria > Stutzerimonas)
Projected from a reference pathway through KEGG orthologs, so not all of it need apply to this organism.
Class: Metabolism > Xenobiotics biodegradation and metabolism

[Catechol ortho-cleavage, catechol => 3-oxoadipate (module M00568, complete in this genome)]
(1) Catechol => cis,cis-Muconate. Catechol + Oxygen <=> cis,cis-Muconate (R00817, EC 1.13.11.1). Catalysed by catechol 1,2-dioxygenase: Psest_2692.
(2) cis,cis-Muconate <=> (S)-5-Oxo-2,5-dihydrofuran-2-acetate (R06989, EC 5.5.1.1). Catalysed by muconate cycloisomerase: Psest_2694.
(3) (S)-5-Oxo-2,5-dihydrofuran-2-acetate <=> 2-Oxo-2,3-dihydrofuran-5-acetate (R06990, EC 5.3.3.4). Catalysed by muconolactone D-isomerase: Psest_2693.
(4) 2-Oxo-2,3-dihydrofuran-5-acetate => 3-Oxoadipate. 2-Oxo-2,3-dihydrofuran-5-acetate + H2O <=> 3-Oxoadipate (R02991, EC 3.1.1.24). Catalysed by 3-oxoadipate enol-lactonase: Psest_3069.

[Further reactions]
* Cyclohexane-1-carboxylate => trans-4-Hydroxycyclohexanecarboxylate. Cyclohexane-1-carboxylate + 2 Reduced ferredoxin + Oxygen + 2 H+ <=> trans-4-Hydroxycyclohexanecarboxylate + 2 Oxidized ferredoxin + H2O (R13327, EC 1.14.15.40). Catalysed by ferredoxin, 2Fe-2S: Psest_1256.
* 3-Oxoadipyl-CoA => Succinyl-CoA + Acetyl-CoA. Succinyl-CoA + Acetyl-CoA <=> CoA + 3-Oxoadipyl-CoA (R00829, EC 2.3.1.16, 2.3.1.174). Catalysed by acetyl-CoA acyltransferase: Psest_1829, Psest_2653; 3-oxoadipyl-CoA thiolase: Psest_3070.
* 2-Carboxy-2,5-dihydro-5-oxofuran-2-acetate <=> 2-Oxo-2,3-dihydrofuran-5-acetate. 2-Carboxy-2,5-dihydro-5-oxofuran-2-acetate <=> 2-Oxo-2,3-dihydrofuran-5-acetate + CO2 (R03470, EC 4.1.1.44). Catalysed by 4-carboxymuconolactone decarboxylase: Psest_1394.
* 4-Hydroxybenzoyl-CoA => 4-Hydroxybenzoate. 4-Hydroxybenzoyl-CoA + H2O <=> 4-Hydroxybenzoate + CoA (R01301, EC 3.1.2.23). Catalysed by 4-hydroxybenzoyl-CoA thioesterase: Psest_1498.
* 3-Hydroxypimeloyl-CoA => 3-Oxopimeloyl-CoA. 3-Hydroxypimeloyl-CoA + NAD+ <=> 3-Oxopimeloyl-CoA + NADH + H+ (R05305, EC 1.1.1.35). Catalysed by 3-hydroxyacyl-CoA dehydrogenase / enoyl-CoA hydratase / 3-hydroxybutyryl-CoA epimerase / enoyl-CoA isomerase: Psest_2654; 3-hydroxyacyl-CoA dehydrogenase: Psest_4235.
* 3-Oxopimeloyl-CoA => Glutaryl-CoA. 3-Oxopimeloyl-CoA + CoA <=> Glutaryl-CoA + Acetyl-CoA (R05586, EC 2.3.1.16). Catalysed by acetyl-CoA acyltransferase: Psest_1829, Psest_2653.
* Glutaryl-CoA => Crotonoyl-CoA. Glutaryl-CoA + Electron-transferring flavoprotein <=> Crotonoyl-CoA + Reduced electron-transferring flavoprotein + CO2 (R02488, EC 1.3.8.6). Catalysed by glutaryl-CoA dehydrogenase: Psest_3830.
* Crotonoyl-CoA => (S)-3-Hydroxybutanoyl-CoA. (S)-3-Hydroxybutanoyl-CoA <=> Crotonoyl-CoA + H2O (R03026, EC 4.2.1.17). Catalysed by enoyl-CoA hydratase: Psest_2437; 3-hydroxyacyl-CoA dehydrogenase / enoyl-CoA hydratase / 3-hydroxybutyryl-CoA epimerase / enoyl-CoA isomerase: Psest_2654.
* (S)-3-Hydroxybutanoyl-CoA => Acetoacetyl-CoA. (S)-3-Hydroxybutanoyl-CoA + NADP+ <=> Acetoacetyl-CoA + NADPH + H+ (R01976, EC 1.1.1.157). Catalysed by 3-hydroxybutyryl-CoA dehydrogenase: Psest_3800.
* Acetoacetyl-CoA => Acetyl-CoA. 2 Acetyl-CoA <=> CoA + Acetoacetyl-CoA (R00238, EC 2.3.1.16, 2.3.1.9). Catalysed by acetyl-CoA C-acetyltransferase: Psest_1076, Psest_2446, Psest_2476; acetyl-CoA acyltransferase: Psest_1829, Psest_2653.
* Glutaconyl-1-CoA => Crotonoyl-CoA. Glutaconyl-1-CoA <=> Crotonoyl-CoA + CO2 (R03028, EC 1.3.8.6, 7.2.4.5). Catalysed by carboxybiotin decarboxylase: Psest_2979.
* Benzoate => (1R,6S)-1,6-Dihydroxycyclohexa-2,4-diene-1-carboxylate. Benzoate + NADH + H+ + Oxygen <=> (1R,6S)-1,6-Dihydroxycyclohexa-2,4-diene-1-carboxylate + NAD+ (R05621, EC 1.14.12.10). Catalysed by benzoate/toluate 1,2-dioxygenase subunit alpha: Psest_2699; benzoate/toluate 1,2-dioxygenase subunit beta: Psest_2698; benzoate/toluate 1,2-dioxygenase reductase component: Psest_2697.
* (1R,6S)-1,6-Dihydroxycyclohexa-2,4-diene-1-carboxylate => Catechol. (1R,6S)-1,6-Dihydroxycyclohexa-2,4-diene-1-carboxylate + NAD+ <=> Catechol + NADH + CO2 + H+ (R00813, EC 1.3.1.25). Catalysed by dihydroxycyclohexadiene carboxylate dehydrogenase: Psest_2696.
* Benzoate => (1R,6S)-1,6-Dihydroxycyclohexa-2,4-diene-1-carboxylate. Benzoate + NADPH + H+ + Oxygen <=> (1R,6S)-1,6-Dihydroxycyclohexa-2,4-diene-1-carboxylate + NADP+ (R05622, EC 1.14.12.10). Catalysed by benzoate/toluate 1,2-dioxygenase subunit alpha: Psest_2699; benzoate/toluate 1,2-dioxygenase subunit beta: Psest_2698; benzoate/toluate 1,2-dioxygenase reductase component: Psest_2697.

[Compounds on the reference map, across all species]
Pyruvate; Acetyl-CoA; Oxaloacetate; Acetaldehyde; Catechol; Succinyl-CoA; Phenol; 4-Hydroxybenzoate; Benzoate; 2,3-Dihydroxybenzoate; 3,4-Dihydroxybenzoate; Acetoacetyl-CoA; Benzoyl-CoA; Glutaryl-CoA; Hydroquinone; 3-Hydroxybenzoate; 2-Hydroxy-2,4-pentadienoate; 2,5-Dihydroxybenzoate; 2-Hydroxymuconate semialdehyde; 3-Oxoadipate; Crotonoyl-CoA; Pimeloyl-CoA; (S)-3-Hydroxybutanoyl-CoA; 3-Carboxy-cis,cis-muconate; 2-Carboxy-2,5-dihydro-5-oxofuran-2-acetate; Benzene; Resorcinol; 2-Maleylacetate; 3-Oxoadipyl-CoA; Glutaconyl-1-CoA; cis,cis-Muconate; 2-Hydroxymuconate; 4-Methoxybenzoate; Benzene-1,2,4-triol; 4-Hydroxybenzoyl-CoA; gamma-Oxalocrotonate; 2-Oxo-2,3-dihydrofuran-5-acetate; 4-Hydroxy-2-oxopentanoate; 2-Pyrone-4,6-dicarboxylate; 3-Hydroxy-cis,cis-muconate; cis-1,2-Dihydrobenzene-1,2-diol; 4-Carboxy-4-hydroxy-2-oxoadipate; (1E,3E)-4-Hydroxybuta-1,3-diene-1,2,4-tricarboxylate; (1E)-4-Oxobut-1-ene-1,2,4-tricarboxylate; 3-Carboxy-2-hydroxymuconate semialdehyde; 4-Carboxy-2-hydroxymuconate semialdehyde; 3-Carboxy-2,5-dihydro-5-oxofuran-2-acetate; 2-Hydroxy-2-hydropyrone-4,6-dicarboxylate; Parapyruvate; 4-Methylene-2-oxoglutarate; (1R,6S)-1,6-Dihydroxycyclohexa-2,4-diene-1-carboxylate; Cyclohexa-1,5-diene-1-carbonyl-CoA; 2-Aminobenzenesulfonate; 3-Sulfocatechol; 3-Hydroxypimeloyl-CoA; 3-Oxopimeloyl-CoA; 6-Carboxyhex-2-enoyl-CoA; 6-Hydroxycyclohex-1-ene-1-carbonyl-CoA; Cyclohexa-2,5-diene-1-carbonyl-CoA; Cyclohexa-1,4-diene-1-carbonyl-CoA; Cyclohex-1-ene-1-carbonyl-CoA; 2-Hydroxycyclohexane-1-carbonyl-CoA; 2-Oxocyclohexane-1-carbonyl-CoA; 6-Oxocyclohex-1-ene-1-carbonyl-CoA; Cyclohexane-1-carboxylate; Cyclohexane-1-carbonyl-CoA; 5-Carboxy-2-pentenoyl-CoA; (S)-5-Oxo-2,5-dihydrofuran-2-acetate; 3,4-Didehydroadipyl-CoA; 3,4-Didehydroadipyl-CoA semialdehyde; 2,3-Epoxy-2,3-dihydrobenzoyl-CoA; 2,6-Dihydroxybenzoate

[Modules complete in this genome]
* Benzoate degradation, benzoate => catechol / methylbenzoate => methylcatechol (M00551)
* Catechol ortho-cleavage, catechol => 3-oxoadipate (M00568)

[Related pathways]
* Glycolysis / Gluconeogenesis; Citrate cycle (TCA cycle); Tyrosine metabolism; Phenylalanine metabolism; Chlorocyclohexane and chlorobenzene degradation; Aminobenzoate degradation; Folate biosynthesis
